One subsystem of Model Exported from COBRA Toolbox (emilpaulitz/PCM), a genome-scale metabolic model of Arabidopsis thaliana: 8 reactions and 20 genes.

reaction | equation | compartment | EC | gene rule | PMID
alpha-D-Glucose 6-phosphate ketol-isomerase | alpha-D-Glucose 6-phosphate <-> 2 H+, proton + beta-D-glucose 6-phosphate | chloroplast | 5.3.1.9, 5.1.3.15 | lcl_NC_044370.1_prot_XP_030495459.1_2503 | -
D-xylulose-5-phosphate:thiamin diphosphate glycolaldehydetransferase; | ThPP, Thiamine pyrophosphate + 2 H+, proton + Xylulose 5-phosphate <-> Glyceraldehyde 3-phosphate + alpha,beta-Dihydroxyethyl-TPP | chloroplast | 2.2.1.1 | LOC115705596 or lcl_NC_044371.1_prot_XP_030488830.1_2427 or lcl_NC_044371.1_prot_XP_030488832.1_2442 | -
sedoheptulose-7-phosphate:D-glyceraldehyde-3-phosphate glyceronetransferase | 2 H+, proton + Glyceraldehyde 3-phosphate + Sedoheptulose 7-phosphate <-> D-Fructose 6-phosphate + Erythrose 4-phosphate | chloroplast | 2.2.1.2 | LOC115712571 or lcl_NC_044373.1_prot_XP_030496730.1_1298 | -
alpha-D-Glucose 6-phosphate ketol-isomerase | alpha-D-Glucose 6-phosphate <-> D-Fructose 6-phosphate | chloroplast | 5.3.1.9 | LOC115709294 or LOC115711259 or lcl_NC_044370.1_prot_XP_030495459.1_2503 | -
D-sedoheptulose-7-phosphate:thiamin diphosphate glycolaldehydetransferase | ThPP, Thiamine pyrophosphate + 2 H+, proton + Sedoheptulose 7-phosphate <-> D-Ribose 5-phosphate + alpha,beta-Dihydroxyethyl-TPP | chloroplast | 2.2.1.1 | LOC115705596 or lcl_NC_044371.1_prot_XP_030488830.1_2427 or lcl_NC_044371.1_prot_XP_030488832.1_2442 | -
D-ribose-5-phosphate aldose-ketose-isomerase | D-Ribose 5-phosphate <-> Ribulose 5-phosphate | chloroplast | 5.3.1.6 | LOC115718581 | -
D-Ribulose-5-phosphate 3-epimerase | Ribulose 5-phosphate <-> Xylulose 5-phosphate | chloroplast | 5.1.3.1 | LOC115709910 or lcl_NC_044372.1_prot_XP_030494025.1_2034 or lcl_NC_044372.1_prot_XP_030494026.1_2035 | -
beta-D-glucose-6-phosphate:NADP+ 1-oxoreductase | NADP+ + beta-D-glucose 6-phosphate -> NADPH + H+, proton + Glucono-delta-lactone-6-phosphate | chloroplast | 1.1.1.49 | LOC115698909 or LOC115719345 or LOC115724757 or lcl_NC_044377.1_prot_XP_030509955.1_2085 or lcl_NC_044377.1_prot_XP_030509956.1_2087 or lcl_NC_044377.1_prot_XP_030509957.1_2084 or lcl_NC_044377.1_prot_XP_030509958.1_2086 or lcl_NC_044379.1_prot_XP_030481970.1_1379 | -

Subsystem: Oxidative phosphate pentose cycle